MGYG000316425.gff (ParkinsonLab/ChickenGIT_modeling): pyrimidine deoxyribonucleotides de novo biosynthesis II
Organism: an organism or community that the file does not name
4 reactions and 1 gene.
The model file names no subsystems; reactions are grouped by the subsystem or pathway that their identifiers have in BiGG, VMH, KEGG or MetaCyc, so a group may be only a fragment of its pathway.

1. Anaerobic Adenosine desoxribonucleotide-triphosphate reductase (rxn90013_c0), EC 1.1.98.6
   ATP + H+ + Formate → H2O + CO2 + dATP  (cytosol)
   Genes: MGYG000316425_10_14145_11845

2. Anaerobic Cytosine desoxribonucleotide-triphosphate reductase (rxn90014_c0), EC 1.1.98.6
   H+ + Formate + CTP → H2O + CO2 + dCTP  (cytosol)
   Genes: MGYG000316425_10_14145_11845

3. Anaerobic Guanine desoxribonucleotide-triphosphate reductase (rxn90015_c0), EC 1.1.98.6
   H+ + Formate + GTP → H2O + CO2 + dGTP  (cytosol)
   Genes: MGYG000316425_10_14145_11845

4. Anaerobic Uridine desoxribonucleotide-triphosphate reductase (rxn90016_c0), EC 1.1.98.6
   H+ + Formate + UTP → H2O + CO2 + dUTP  (cytosol)
   Genes: MGYG000316425_10_14145_11845